One subsystem of SRR9220358.asm1 (Gibbons-Lab/2021_microbiome_course_data), a genome-scale metabolic model of an organism or community that the file does not name: 9 reactions and 2 genes.
The model file names no subsystems; reactions are grouped by the subsystem or pathway that their identifiers have in BiGG, VMH, KEGG or MetaCyc, so a group may be only a fragment of its pathway.

1. D Amino acid dehydrogenase  val D
   FAD + H2O + D Valine + 2 H+ -> 3-Methyl-2-oxobutanoate + FADH2 + Ammonium  (cytosol)
   Genes: k141_76_345

2. D Amino acid dehydrogenase  arg D
   D-Arginine + FAD + H2O -> 2-Oxoarginine + FADH2 + Ammonium  (cytosol)
   Genes: k141_76_345

3. D Amino acid dehydrogenase  orn D
   FAD + H2O + D-Ornithine -> 5-Amino-2-oxopentanoate + FADH2 + Ammonium  (cytosol)
   Genes: k141_76_345

4. D Amino acid dehydrogenase  pro D
   FAD + D-Proline -> 1-Pyrroline-2-carboxylate + FADH2  (cytosol)
   Genes: k141_76_345

5. Delta1 piperideine 2 carboxylate reductase
   1-Pyrroline-2-carboxylate + 2 H+ + NADPH -> NADP+ + L-Proline  (cytosol)

6. D Amino acid dehydrogenase  ser D
   FAD + H2O + D-Serine -> FADH2 + Hydroxypyruvate + Ammonium  (cytosol)
   Genes: k141_76_345

7. Cysteine racemase
   L-Cysteine <-> D-Cysteine  (cytosol)
   Genes: k141_70_94

8. Methionine racemase
   L-Methionine <-> D-Methionine  (cytosol)
   Genes: k141_70_94

9. D Amino acid dehydrogenase  D met
   FAD + H2O + D-Methionine -> 2-keto-4-methylthiobutyrate + FADH2 + Ammonium  (cytosol)
   Genes: k141_76_345

Subsystem: Alternate Carbon and Nitrogen source, D Amino acids Metabolism